Porphyrin and chlorophyll metabolism in Shigella flexneri 2002017
Subsystem of Shigella_0 (cgj-tang/MAMBO_MCMC_run), a genome-scale metabolic model of Shigella flexneri 2002017. It holds 24 reactions and 19 genes.
The model file names no subsystems; reactions are grouped by the subsystem or pathway that their identifiers have in BiGG, VMH, KEGG or MetaCyc, so a group may be only a fragment of its pathway.

1. Uroporphyrinogen I carboxy-lyase (rxn03384_c0), EC 4.1.1.37
   4 H+ + UroporphyrinogenI <=> 4 CO2 + CoproporphyrinogenI  (cytosol_0)
   Genes: (fig|591020.3.peg.4756) or (fig|591020.3.peg.4755)

2. ATP:cob(I)yrinic acid-a,c-diamide Cobeta-adenosyltransferase (rxn03535_c0), EC 2.5.1.17
   ATP + H+ + Cob(I)yrinate diamide <=> Triphosphate + Adenosyl cobyrinate diamide  (cytosol_0)
   Genes: fig|591020.3.peg.1545

3. ATP:cobinamide Cobeta-adenosyltransferase (rxn05029_c0), EC 2.5.1.17
   ATP + H+ + Cobinamide <=> Triphosphate + Adenosyl cobinamide  (cytosol_0)
   Genes: fig|591020.3.peg.1545

4. Adenosyl cobinamide kinase (rxn03536_c0), EC 2.7.1.156
   ATP + Adenosyl cobinamide <=> ADP + H+ + Adenosyl cobinamide phosphate  (cytosol_0)
   Genes: (fig|591020.3.peg.2493) or (fig|591020.3.peg.68)

5. Adenosyl cobinamide phosphate guanyltransferase (rxn03537_c0), EC 2.7.7.62
   GTP + Adenosyl cobinamide phosphate <=> PPi + H+ + Adenosylcobinamide-GDP  (cytosol_0)
   Genes: fig|591020.3.peg.2493

6. Adenosylcobalamin 5'-phosphate synthase (rxn03538_c0), EC 2.7.8.26
   alpha-Ribazole + Adenosylcobinamide-GDP <=> H+ + GMP + Calomide  (cytosol_0)
   Genes: fig|591020.3.peg.2492

7. rxn04413 (rxn04413_c0), EC 2.7.1.156
   GTP + Adenosyl cobinamide <=> GDP + H+ + Adenosyl cobinamide phosphate  (cytosol_0)
   Genes: (fig|591020.3.peg.2493) or (fig|591020.3.peg.68)

8. 5 aminolevulinate hydro lyase adding 5 aminolevulinate and cyclizing porphobilinogen forming (rxn00029_c0), EC 4.2.1.24
   2 5-Aminolevulinate => 2 H2O + H+ + Porphobilinogen  (cytosol_0)
   Genes: fig|591020.3.peg.278

9. porphobilinogen 4 2 carboxyethyl 3 carboxymethylpyrrol 2 ylmethyltransferase hydrolysing (rxn00060_c0), EC 2.5.1.61, 4.3.1.8
   H2O + 4 Porphobilinogen => 4 NH3 + Hydroxymethylbilane  (cytosol_0)
   Genes: fig|591020.3.peg.4531

10. Hydroxymethylbilane hydro-lyase(cyclizing) (rxn02264_c0), EC 4.2.1.75
   Hydroxymethylbilane <=> H2O + UroporphyrinogenIII  (cytosol_0)
   Genes: fig|591020.3.peg.4530

11. Uroporphyrinogen-III carboxy-lyase (rxn02288_c0), EC 4.1.1.37
   4 H+ + UroporphyrinogenIII <=> 4 CO2 + CoproporphyrinogenIII  (cytosol_0)
   Genes: (fig|591020.3.peg.4756) or (fig|591020.3.peg.4755)

12. coproporphyrinogen III S adenosyl L methionine oxidoreductasedecarboxylating (rxn04704_c0), EC 1.3.98.3, 1.3.99.22
   2 S-Adenosyl-L-methionine + CoproporphyrinogenIII <=> 2 CO2 + 2 L-Methionine + ProtoporphyrinogenIX + 2 5'-Deoxyadenosine  (cytosol_0)
   Genes: fig|591020.3.peg.4598

13. Coproporphyrinogen:oxygen oxidoreductase(decarboxylating) (rxn02303_c0), EC 1.3.3.3
   O2 + 2 H+ + CoproporphyrinogenIII <=> 2 H2O + 2 CO2 + ProtoporphyrinogenIX  (cytosol_0)
   Genes: fig|591020.3.peg.2972

14. precorrin-8X methylmutase (rxn04052_c0), EC 5.4.1.2, 5.4.99.60
   2 H+ + Cobalt-precorrin 8 <=> Cobyrinate  (cytosol_0)
   Genes: fig|591020.3.peg.709

15. Fe(II):oxygen oxidoreductase (rxn00056_c0), EC 1.16.3.1
   O2 + 4 H+ + 4 Fe2+ <=> 2 H2O + 4 fe3  (cytosol_0)
   Genes: fig|591020.3.peg.887

16. Nicotinate nucleotide dimethylbenzimidazole phospho D ribosyltransferase (rxn02897_c0), EC 2.4.2.21
   Nicotinate ribonucleotide + Dimethylbenzimidazole <=> H+ + Niacin + alpha-Ribazole 5'-phosphate  (cytosol_0)
   Genes: fig|591020.3.peg.2491

17. alpha-ribazole 5-phosphate phosphatase (rxn03150_c0), EC 3.1.3.73
   H2O + alpha-Ribazole 5'-phosphate => Phosphate + alpha-Ribazole  (cytosol_0)
   Genes: fig|591020.3.peg.753

18. Precorrin 8X 11,12-methylmutase (rxn03512_c0), EC 5.4.1.2, 5.4.99.61
   3 H+ + Precorrin 8 <=> Hydrogenobyrinate  (cytosol_0)
   Genes: fig|591020.3.peg.709

19. protoheme ferro lyase protoporphyrin forming (rxn00224_c0), EC 4.99.1.1
   Protoporphyrin + Fe2+ <=> Heme + 2 H+  (cytosol_0)
   Genes: fig|591020.3.peg.490

20. protoheme IX farnesyltransferase (rxn08707_c0), EC 2.5.1.-
   H2O + Heme + Farnesyldiphosphate <=> PPi + H+ + hemeO  (cytosol_0)
   Genes: fig|591020.3.peg.434

21. S-Adenosyl-L-methionine:uroporphyrin-III C-methyltransferase (rxn02774_c0), EC 1.3.1.76
   NAD + Precorrin 2 => NADH + 2 H+ + Sirohydrochlorin  (cytosol_0)
   Genes: unknown gene

22. S-Adenosyl-L-methionine:uroporphyrin-III C-methyltransferase (rxn02056_c0), EC 4.99.1.4
   Sirohydrochlorin + Fe2+ => 2 H+ + Siroheme  (cytosol_0)
   Genes: unknown gene

23. L-Glutamate:tRNA(Glu) ligase (AMP-forming) (rxn06937_c0), EC 6.1.1.17, 6.1.1.24
   ATP + L-Glutamate + tRNA-Glu => PPi + AMP + H+ + L-Glutamyl-tRNA-Glu  (cytosol_0)
   Genes: fig|591020.3.peg.2939

24. L glutamate semialdehyde NADP oxidoreductaseL glutamyl tRNAGlu forming (rxn06591_c0), EC 1.2.1.70
   NADPH + H+ + L-Glutamyl-tRNA-Glu <=> NADP + L-Glutamate1-semialdehyde + tRNA-Glu  (cytosol_0)
   Genes: fig|591020.3.peg.1485